Lactobacillus backii strain TMW 1.1988 (Tjmoutinho/Lactobacillus): Primary bile acid biosynthesis
Organism: Loigolactobacillus backii
4 reactions and 3 genes.
The model file names no subsystems; reactions are grouped by the subsystem or pathway that their identifiers have in BiGG, VMH, KEGG or MetaCyc, so a group may be only a fragment of its pathway.

- H2O + Taurochenodeoxycholate <-> Taurine + Chenodiol in the cytosol. chenodeoxycholoyltaurine amidohydrolase (EC 3.5.1.24, 3.5.1.74), encoded by 375175_._19_._peg_._1534 or 375175_._19_._peg_._188 or 375175_._19_._peg_._963.
- H2O + Taurocholate <-> Taurine + Cholate in the cytosol. Taurocholate amidohydrolase (EC 3.5.1.24), encoded by 375175_._19_._peg_._1534 or 375175_._19_._peg_._188 or 375175_._19_._peg_._963.
- H2O + Glycocholate <-> Glycine + Cholate in the cytosol. Glycocholate amidohydrolase (EC 3.5.1.24), encoded by 375175_._19_._peg_._1534 or 375175_._19_._peg_._188 or 375175_._19_._peg_._963.
- H2O + Glycochenodeoxycholate <-> Glycine + Chenodiol in the cytosol. Glycochenodeoxycholate amidohydrolase (EC 3.5.1.24), encoded by 375175_._19_._peg_._1534 or 375175_._19_._peg_._188 or 375175_._19_._peg_._963.